One subsystem of R_intestinalis_L182 (cumbof/muODE), a genome-scale metabolic model of an organism or community that the file does not name: 81 reactions and 7 genes.

1. Dodecanoyl-[acyl-carrier protein]:malonyl-CoA C-acyltransferase(decarboxylating, oxoacyl- and enoyl-reducing), EC 1.3.1.9
   H+ + NADH + (2E)-Dodecenoyl-[acp] → NAD + Dodecanoyl-ACP  (cytosol)
   Genes: LR027880_1_310
   KEGG R04724; MetaNetX MNXR109080

2. dodecanoyl-[acyl-carrier-protein]:malonyl-[acyl-carrier-protein] C-acyltransferase (decarboxylating), EC 2.3.1.179, 2.3.1.41
   H+ + Dodecanoyl-ACP + Malonyl-acyl-carrierprotein- → CO2 + 3-oxotetradecanoyl-acp + ACP  (cytosol)
   Genes: LR027880_1_312 or LR027880_1_313 or LR027880_1_316
   KEGG R04726; MetaNetX MNXR109082

3. (3R)-3-Hydroxytetradecanoyl-[acyl-carrier-protein]:NADP+ oxidoreductase, EC 1.1.1.100
   NADP + HMA ⇌ H+ + NADPH + 3-oxotetradecanoyl-acp  (cytosol)
   Genes: LR027880_1_312
   KEGG R04566; MetaNetX MNXR94944

4. Dodecanoyl-[acyl-carrier-protein] hydrolase, EC 3.1.2.21
   H2O + Dodecanoyl-ACP → H+ + ACP + ddca  (cytosol)
   Genes: LR027880_1_176 or LR027880_1_2298 or LR027880_1_2300
   KEGG R04014; MetaNetX MNXR108591

5. (3R)-3-Hydroxybutanoyl-[acyl-carrier-protein] hydro-lyase, EC 4.2.1.59
   (R)-3-Hydroxybutanoyl-[acyl-carrier protein] → H2O + But-2-enoyl-[acyl-carrier protein]  (cytosol)
   KEGG R04428; MetaNetX MNXR94886

6. Butyryl-[acyl-carrier protein]:malonyl-CoA C-acyltransferase(decarboxylating, oxoacyl- and enoyl-reducing), EC 1.3.1.9
   H+ + NADH + But-2-enoyl-[acyl-carrier protein] → NAD + Butyryl-ACP  (cytosol)
   Genes: LR027880_1_310
   KEGG R04429; MetaNetX MNXR108883

7. butyryl-[acyl-carrier protein]:malonyl-[acyl-carrier-protein] C-acyltransferase (decarboxylating), EC 2.3.1.179, 2.3.1.41
   H+ + Butyryl-ACP + Malonyl-acyl-carrierprotein- → CO2 + 3-Oxohexanoyl-[acp] + ACP  (cytosol)
   Genes: LR027880_1_312 or LR027880_1_313 or LR027880_1_316
   KEGG R04952; MetaNetX MNXR109245

8. (3R)-3-Hydroxyhexanoyl-[acyl-carrier-protein]:NADP+ oxidoreductase, EC 1.1.1.100
   NADP + D-3-Hydroxyhexanoyl-[acp] ⇌ H+ + NADPH + 3-Oxohexanoyl-[acp]  (cytosol)
   Genes: LR027880_1_312
   KEGG R04953; MetaNetX MNXR94952

9. 3-hydroxyacyl-[acyl-carrier-protein] dehydratase (n-C4:0), EC 4.2.1.59
   (R)-3-Hydroxyacyl-[acyl-carrier protein] ⇌ H2O + But-2-enoyl-[acyl-carrier protein]  (cytosol)

10. (3R)-3-Hydroxybutanoyl-[acyl-carrier-protein] hydro-lyase, EC 2.3.1.85, 2.3.1.86
   D-3-Hydroxyhexanoyl-[acp] ⇌ H2O + (2E)-Hexenoyl-[acp]  (cytosol)
   Genes: LR027880_1_312
   KEGG R04954; MetaNetX MNXR94887

11. Hexanoyl-[acyl-carrier protein]:malonyl-CoA C-acyltransferase(decarboxylating, oxoacyl- and enoyl-reducing), EC 1.3.1.9
   H+ + NADH + (2E)-Hexenoyl-[acp] → NAD + Hexanoyl-ACP  (cytosol)
   Genes: LR027880_1_310
   KEGG R04955; MetaNetX MNXR109246

12. hexanoyl-[acyl-carrier protein]:malonyl-[acyl-carrier-protein] C-acyltransferase (decarboxylating), EC 2.3.1.179, 2.3.1.41
   H+ + Hexanoyl-ACP + Malonyl-acyl-carrierprotein- → CO2 + 3-oxooctanoyl-acp + ACP  (cytosol)
   Genes: LR027880_1_312 or LR027880_1_313 or LR027880_1_316
   KEGG R04957; MetaNetX MNXR109248

13. (3R)-3-Hydroxyoctanoyl-[acyl-carrier-protein]:NADP+ oxidoreductase, EC 1.1.1.100
   NADP + (R)-3-Hydroxyoctanoyl-[acyl-carrier protein] ⇌ H+ + NADPH + 3-oxooctanoyl-acp  (cytosol)
   Genes: LR027880_1_312
   KEGG R04536; MetaNetX MNXR94953

14. (3R)-3-Hydroxypalmitoyl-[acyl-carrier-protein] hydro-lyase, EC 2.3.1.85, 2.3.1.86
   R-3-hydroxypalmitoyl-acyl-carrierprotein- ⇌ H2O + (2E)-Hexadecenoyl-[acp]  (cytosol)
   Genes: LR027880_1_312
   KEGG R04544; MetaNetX MNXR94881

15. Hexadecanoyl-[acyl-carrier protein]:malonyl-CoA C-acyltransferase(decarboxylating, oxoacyl- and enoyl-reducing), EC 1.3.1.9
   H+ + NADH + (2E)-Hexadecenoyl-[acp] → NAD + hexadecanoyl-acp  (cytosol)
   Genes: LR027880_1_310
   KEGG R04969; MetaNetX MNXR109258

16. trans hexadecenoyl-[acp] reductase, EC 1.3.1.9
   H+ + NADH + (2E)-Hexadecenoyl-[acp] → NAD + Palmitoyl-ACP  (cytosol)
   Genes: LR027880_1_310

17. 3-oxoacyl-[acyl-carrier-protein] synthase (n-C18:0), EC 2.3.1.179, 2.3.1.41
   H+ + Malonyl-acyl-carrierprotein- + Palmitoyl-ACP → CO2 + ACP + 3-Oxooctadecanoyl-[acyl-carrier protein]  (cytosol)
   Genes: LR027880_1_313

18. 3-oxoacyl-[acyl-carrier-protein] reductase (n-C18:0), EC 1.1.1.100
   H+ + NADPH + 3-Oxooctadecanoyl-[acyl-carrier protein] ⇌ NADP + R-3-Hydroxyoctadecanoyl-acyl-carrierprotein-  (cytosol)
   Genes: LR027880_1_312

19. 3-hydroxyacyl-[acyl-carrier-protein] dehydratase (n-C18:0), EC 4.2.1.59
   R-3-Hydroxyoctadecanoyl-acyl-carrierprotein- → H2O + trans-octadec-2-enoyl-[acyl-carrier protein]  (cytosol)
   KEGG R07764; MetaNetX MNXR94883

20. (3R)-3-Hydroxybutanoyl-[acyl-carrier-protein] hydro-lyase, EC 2.3.1.85, 2.3.1.86
   (R)-3-Hydroxyoctanoyl-[acyl-carrier protein] → H2O + (2E)-Octenoyl-[acp]  (cytosol)
   Genes: LR027880_1_312
   KEGG R04537; MetaNetX MNXR94888

21. Octanoyl-[acyl-carrier protein]:malonyl-CoA C-acyltransferase(decarboxylating, oxoacyl- and enoyl-reducing), EC 1.3.1.9
   H+ + NADH + (2E)-Octenoyl-[acp] → NAD + Octanoyl-ACP  (cytosol)
   Genes: LR027880_1_310
   KEGG R04958; MetaNetX MNXR109249

22. Octanoyl-[acyl-carrier protein]:malonyl-[acyl-carrier-protein] C-acyltransferase (decarboxylating), EC 2.3.1.179, 2.3.1.41
   H+ + Octanoyl-ACP + Malonyl-acyl-carrierprotein- → CO2 + 3-oxodecanoyl-acp + ACP  (cytosol)
   Genes: LR027880_1_312 or LR027880_1_313 or LR027880_1_316
   KEGG R04960; MetaNetX MNXR109251

23. (3R)-3-Hydroxydecanoyl-[acyl-carrier-protein]:NADP+ oxidoreductase, EC 1.1.1.100
   H+ + NADPH + 3-oxodecanoyl-acp → NADP + (R)-3-Hydroxydecanoyl-[acyl-carrier protein]  (cytosol)
   Genes: LR027880_1_312
   KEGG R04534; MetaNetX MNXR94941

24. (3R)-3-Hydroxybutanoyl-[acyl-carrier-protein] hydro-lyase, EC 2.3.1.85, 2.3.1.86
   (R)-3-Hydroxydecanoyl-[acyl-carrier protein] ⇌ H2O + (2E)-Decenoyl-[acp]  (cytosol)
   Genes: LR027880_1_312
   KEGG R04535; MetaNetX MNXR94876

25. Decanoyl-[acyl-carrier protein]:malonyl-CoA C-acyltransferase(decarboxylating, oxoacyl- and enoyl-reducing), EC 1.3.1.9
   H+ + NADH + (2E)-Decenoyl-[acp] → NAD + Decanoyl-ACP  (cytosol)
   Genes: LR027880_1_310
   KEGG R04961; MetaNetX MNXR109252

26. Decanoyl-[acyl-carrier protein]:malonyl-[acyl-carrier-protein] C-acyltransferase (decarboxylating), EC 2.3.1.179, 2.3.1.41
   H+ + Decanoyl-ACP + Malonyl-acyl-carrierprotein- → CO2 + 3-oxododecanoyl-acp + ACP  (cytosol)
   Genes: LR027880_1_312 or LR027880_1_313 or LR027880_1_316
   KEGG R04963; MetaNetX MNXR109254

27. (3R)-3-Hydroxydodecanoyl-[acyl-carrier-protein]:NADP+ oxidoreductase, EC 1.1.1.100
   NADP + D-3-Hydroxydodecanoyl-[acp] ⇌ H+ + NADPH + 3-oxododecanoyl-acp  (cytosol)
   Genes: LR027880_1_312
   KEGG R04964; MetaNetX MNXR94942

28. fatty-acyl-ACP hydrolase, EC 3.1.2.14
   H2O + Decanoyl-ACP → H+ + ACP + Decanoate  (cytosol)
   KEGG R08158; MetaNetX MNXR111735

29. fatty-acyl-ACP hydrolase, EC 3.1.2.14
   H2O + Octanoyl-ACP → H+ + ACP + octanoate  (cytosol)
   KEGG R08157; MetaNetX MNXR111734

30. (3R)-3-Hydroxypalmitoyl-[acyl-carrier-protein] hydro-lyase, EC 2.3.1.85, 2.3.1.86
   HMA ⇌ H2O + (2E)-Tetradecenoyl-[acp]  (cytosol)
   Genes: LR027880_1_312
   KEGG R04568; MetaNetX MNXR94879

31. Tetradecanoyl-[acyl-carrier protein]:malonyl-CoA C-acyltransferase(decarboxylating, oxoacyl- and enoyl-reducing), EC 1.3.1.9
   H+ + NADH + (2E)-Tetradecenoyl-[acp] → NAD + Myristoyl-ACP  (cytosol)
   Genes: LR027880_1_310
   KEGG R04966; MetaNetX MNXR109255

32. Tetradecanoyl-[acyl-carrier protein]:malonyl-[acyl-carrier-protein] C-acyltransferase (decarboxylating), EC 2.3.1.179, 2.3.1.41
   H+ + Myristoyl-ACP + Malonyl-acyl-carrierprotein- → CO2 + 3-oxohexadecanoyl-acp + ACP  (cytosol)
   Genes: LR027880_1_312 or LR027880_1_313 or LR027880_1_316
   KEGG R04968; MetaNetX MNXR109257

33. (3R)-3-Hydroxypalmitoyl-[acyl-carrier-protein]:NADP+ oxidoreductase, EC 1.1.1.100
   NADP + R-3-hydroxypalmitoyl-acyl-carrierprotein- ⇌ H+ + NADPH + 3-oxohexadecanoyl-acp  (cytosol)
   Genes: LR027880_1_312
   KEGG R04543; MetaNetX MNXR94946

34. fatty-acyl-ACP hydrolase, EC 3.1.2.14
   H2O + Myristoyl-ACP → H+ + ACP + Myristic acid  (cytosol)
   KEGG R08159; MetaNetX MNXR111736

35. (3R)-3-Hydroxybutanoyl-[acyl-carrier protein]:NADP+ oxidoreductase, EC 1.1.1.100
   NADP + (R)-3-Hydroxybutanoyl-[acyl-carrier protein] ⇌ H+ + NADPH + Acetoacetyl-ACP  (cytosol)
   Genes: LR027880_1_312
   KEGG R04533; MetaNetX MNXR94951

36. Acyl-[acyl-carrier-protein]:malonyl-[acyl-carrier-protein] C-acyltransferase (decarboxylating), EC 2.3.1.179, 2.3.1.41
   H+ + Malonyl-acyl-carrierprotein- + Acetyl-ACP → CO2 + Acetoacetyl-ACP + ACP  (cytosol)
   Genes: LR027880_1_312 or LR027880_1_313 or LR027880_1_316
   KEGG R04355; MetaNetX MNXR100912

37. 4-methyl-3-oxo-hexanoyl-ACP:NADP+ oxidoreductase, EC 1.1.1.100
   H+ + NADPH + 4-methyl-3-oxo-hexanoyl-ACP ⇌ NADP + 4-methyl-3-hydroxy-hexanoyl-ACP  (cytosol)
   Genes: LR027880_1_312

38. 6-methyl-3-oxo-octanoyl-ACP:NADP+ oxidoreductase, EC 1.1.1.100
   H+ + NADPH + 6-methyl-3-oxo-octanoyl-ACP ⇌ NADP + 6-methyl-3-hydroxy-octanoyl-ACP  (cytosol)
   Genes: LR027880_1_312

39. 8-methyl-3-oxo-decanoyl-ACP:NADP+ oxidoreductase, EC 1.1.1.100
   H+ + NADPH + 8-methyl-3-oxo-decanoyl-ACP ⇌ NADP + 8-methyl-3-hydroxy-decanoyl-ACP  (cytosol)
   Genes: LR027880_1_312

40. 10-methyl-3-oxo-dodecanoyl-ACP:NADP+ oxidoreductase, EC 1.1.1.100
   H+ + NADPH + 10-methyl-3-oxo-dodecanoyl-ACP ⇌ NADP + 10-methyl-3-hydroxy-dodecanoyl-ACP  (cytosol)
   Genes: LR027880_1_312

41. 12-methyl-3-oxo-tetra-decanoyl-ACP:NADP+ oxidoreductase, EC 1.1.1.100
   H+ + NADPH + 12-methyl-3-oxo-tetra-decanoyl-ACP ⇌ NADP + 12-methyl-3-hydroxy-tetra-decanoyl-ACP  (cytosol)
   Genes: LR027880_1_312

42. 14-methyl-3-oxo-hexa-decanoyl-ACP:NADP+ oxidoreductase, EC 1.1.1.100
   H+ + NADPH + 14-methyl-3-oxo-hexa-decanoyl-ACP ⇌ NADP + 14-methyl-3-hydroxy-hexa-decanoyl-ACP  (cytosol)
   Genes: LR027880_1_312

43. 5-methyl-3-oxo-hexanoyl-ACP:NADP+ oxidoreductase, EC 1.1.1.100
   H+ + NADPH + 5-methyl-3-oxo-hexanoyl-ACP ⇌ NADP + 5-methyl-3-hydroxy-hexanoyl-ACP  (cytosol)
   Genes: LR027880_1_312

44. 7-methyl-3-oxo-octanoyl-ACP:NADP+ oxidoreductase, EC 1.1.1.100
   H+ + NADPH + 7-methyl-3-oxo-octanoyl-ACP ⇌ NADP + 7-methyl-3-hydroxy-octanoyl-ACP  (cytosol)
   Genes: LR027880_1_312

45. 9-methyl-3-oxo-decanoyl-ACP:NADP+ oxidoreductase, EC 1.1.1.100
   H+ + NADPH + 9-methyl-3-oxo-decanoyl-ACP ⇌ NADP + 9-methyl-3-hydroxy-decanoyl-ACP  (cytosol)
   Genes: LR027880_1_312

46. 11-methyl-3-oxo-dodecanoyl-ACP:NADP+ oxidoreductase, EC 1.1.1.100
   H+ + NADPH + 11-methyl-3-oxo-dodecanoyl-ACP ⇌ NADP + 11-methyl-3-hydroxy-dodecanoyl-ACP  (cytosol)
   Genes: LR027880_1_312

47. 13-methyl-3-oxo-tetra-decanoyl-ACP:NADP+ oxidoreductase, EC 1.1.1.100
   H+ + NADPH + 13-methyl-3-oxo-tetra-decanoyl-ACP ⇌ NADP + 13-methyl-3-hydroxy-tetra-decanoyl-ACP  (cytosol)
   Genes: LR027880_1_312

48. 15-methyl-3-oxo-hexa-decanoyl-ACP:NADP+ oxidoreductase, EC 1.1.1.100
   H+ + NADPH + 15-methyl-3-oxo-hexa-decanoyl-ACP ⇌ NADP + 15-methyl-3-hydroxy-hexa-decanoyl-ACP  (cytosol)
   Genes: LR027880_1_312

49. 4-methyl-3-oxo-pentanoyl-ACP:NADP+ oxidoreductase, EC 1.1.1.100
   H+ + NADPH + 4-methyl-3-oxo-pentanoyl-ACP ⇌ NADP + 4-methyl-3-hydroxy-pentanoyl-ACP  (cytosol)
   Genes: LR027880_1_312

50. 6-methyl-3-oxo-heptanoyl-ACP:NADP+ oxidoreductase, EC 1.1.1.100
   H+ + NADPH + 6-methyl-3-oxo-heptanoyl-ACP ⇌ NADP + 6-methyl-3-hydroxy-heptanoyl-ACP  (cytosol)
   Genes: LR027880_1_312

51. 8-methyl-3-oxo-nonanoyl-ACP:NADP+ oxidoreductase, EC 1.1.1.100
   H+ + NADPH + 8-methyl-3-oxo-nonanoyl-ACP ⇌ NADP + 8-methyl-3-hydroxy-nonanoyl-ACP  (cytosol)
   Genes: LR027880_1_312

52. 10-methyl-3-oxo-undecanoyl-ACP:NADP+ oxidoreductase, EC 1.1.1.100
   H+ + NADPH + 10-methyl-3-oxo-undecanoyl-ACP ⇌ NADP + 10-methyl-3-hydroxy-undecanoyl-ACP  (cytosol)
   Genes: LR027880_1_312

53. 12-methyl-3-oxo-tridecanoyl-ACP:NADP+ oxidoreductase, EC 1.1.1.100
   H+ + NADPH + 12-methyl-3-oxo-tridecanoyl-ACP ⇌ NADP + 12-methyl-3-hydroxy-tridecanoyl-ACP  (cytosol)
   Genes: LR027880_1_312

54. 14-methyl-3-oxo-pentadecanoyl-ACP:NADP+ oxidoreductase, EC 1.1.1.100
   H+ + NADPH + 14-methyl-3-oxo-pentadecanoyl-ACP ⇌ NADP + 14-methyl-3-hydroxy-pentadecanoyl-ACP  (cytosol)
   Genes: LR027880_1_312

55. 3-Hydroxyoctodecanoyl-ACP:NADP+ oxidoreductase, EC 1.1.1.100
   H+ + NADPH + 3-Oxooctodecanoyl-ACP ⇌ NADP + 3-Hydroxyoctodecanoyl-ACP  (cytosol)
   Genes: LR027880_1_312

56. acyl-[acyl-carrier-protein]:NAD+ oxidoreductase, EC 1.3.1.9
   H+ + NADH + trans-2,3-Dehydroacyl-[acyl-carrier protein] → NAD + Acyl-[acyl-carrier protein]  (cytosol)
   Genes: LR027880_1_310
   KEGG R01403; MetaNetX MNXR106970

57. (3R)-3-Hydroxypalmitoyl-[acyl-carrier protein] hydro-lyase, EC 4.2.1.59
   R-3-hydroxypalmitoyl-acyl-carrierprotein- ⇌ H2O + 2-Hexadecenoyl-[acyl-carrier protein]  (cytosol)

58. rxn07579, EC 1.3.1.9
   H+ + NADH + (2E)-Octadecenoyl-[acp] → NAD + Stearoyl-[acyl-carrier protein]  (cytosol)
   Genes: LR027880_1_310
   KEGG R07765; MetaNetX MNXR111353

59. RXN-9548, EC 3.1.2.14
   H2O + Stearoyl-[acyl-carrier protein] → H+ + ACP + ocdca  (cytosol)

60. 3-oxoacyl-[acyl-carrier-protein] synthase (n-C12:1), EC 2.3.1.179, 2.3.1.41
   H+ + Malonyl-acyl-carrierprotein- + cis-dec-3-enoyl-[acyl-carrier protein] → CO2 + ACP + 3-oxo-cis-dodec-5-enoyl-[acyl-carrier protein]  (cytosol)
   Genes: LR027880_1_313

61. 3-oxoacyl-[acyl-carrier-protein] reductase (n-C12:1), EC 1.1.1.100
   H+ + NADPH + 3-oxo-cis-dodec-5-enoyl-[acyl-carrier protein] ⇌ NADP + (R)-3-hydroxy-cis-dodec-5-enoyl-[acyl-carrier protein]  (cytosol)
   Genes: LR027880_1_312

62. 3-hydroxyacyl-[acyl-carrier-protein] dehydratase (n-C12:1), EC 4.2.1.59
   (R)-3-hydroxy-cis-dodec-5-enoyl-[acyl-carrier protein] → H2O + trans-3-cis-5-dodecenoyl-[acyl-carrier protein]  (cytosol)

63. enoyl-[acyl-carrier-protein] reductase (NADH) (n-C12:1), EC 1.3.1.9
   H+ + NADH + trans-3-cis-5-dodecenoyl-[acyl-carrier protein] ⇌ NAD + cis-dodec-5-enoyl-[acyl-carrier protein]  (cytosol)
   Genes: LR027880_1_310

64. 3-oxoacyl-[acyl-carrier-protein] synthase (n-C14:1), EC 2.3.1.179, 2.3.1.41
   H+ + Malonyl-acyl-carrierprotein- + cis-dodec-5-enoyl-[acyl-carrier protein] → CO2 + ACP + 3-oxo-cis-myristol-7-eoyl-[acyl-carrier protein]  (cytosol)
   Genes: LR027880_1_313

65. 3-oxoacyl-[acyl-carrier-protein] reductase (n-C14:1), EC 1.1.1.100
   H+ + NADPH + 3-oxo-cis-myristol-7-eoyl-[acyl-carrier protein] ⇌ NADP + (R)-3-hydroxy-cis-myristol-7-eoyl-[acyl-carrier protein]  (cytosol)
   Genes: LR027880_1_312

66. 3-hydroxyacyl-[acyl-carrier-protein] dehydratase (n-C14:1), EC 4.2.1.59
   (R)-3-hydroxy-cis-myristol-7-eoyl-[acyl-carrier protein] → H2O + trans-3-cis-7-myristoleoyl-[acyl-carrier protein]  (cytosol)

67. enoyl-[acyl-carrier-protein] reductase (NADH) (n-C14:1), EC 1.3.1.9
   H+ + NADH + trans-3-cis-7-myristoleoyl-[acyl-carrier protein] ⇌ NAD + Tetradecenoyl-ACP  (cytosol)
   Genes: LR027880_1_310

68. 3-oxoacyl-[acyl-carrier-protein] synthase (n-C16:1), EC 2.3.1.179, 2.3.1.41
   H+ + Malonyl-acyl-carrierprotein- + Tetradecenoyl-ACP → CO2 + ACP + 3-oxo-cis-palm-9-eoyl-[acyl-carrier protein]  (cytosol)
   Genes: LR027880_1_313

69. 3-oxoacyl-[acyl-carrier-protein] reductase (n-C16:1), EC 1.1.1.100
   H+ + NADPH + 3-oxo-cis-palm-9-eoyl-[acyl-carrier protein] ⇌ NADP + (R)-3-hydroxy-cis-palm-9-eoyl-[acyl-carrier protein]  (cytosol)
   Genes: LR027880_1_312

70. 3-hydroxyacyl-[acyl-carrier-protein] dehydratase (n-C16:1), EC 4.2.1.59
   (R)-3-hydroxy-cis-palm-9-eoyl-[acyl-carrier protein] → H2O + trans-3-cis-9-palmitoleoyl-[acyl-carrier protein]  (cytosol)

71. enoyl-[acyl-carrier-protein] reductase (NADH) (n-C16:1), EC 1.3.1.9
   H+ + NADH + trans-3-cis-9-palmitoleoyl-[acyl-carrier protein] ⇌ NAD + Hexadecenoyl-ACP  (cytosol)
   Genes: LR027880_1_310

72. 3-oxoacyl-[acyl-carrier-protein] synthase (n-C18:1), EC 2.3.1.179, 2.3.1.41
   H+ + Malonyl-acyl-carrierprotein- + Hexadecenoyl-ACP → CO2 + ACP + 3-oxo-cis-vacc-11-enoyl-[acyl-carrier protein]  (cytosol)
   Genes: LR027880_1_313

73. 3-oxoacyl-[acyl-carrier-protein] reductase (n-C18:1), EC 1.1.1.100
   H+ + NADPH + 3-oxo-cis-vacc-11-enoyl-[acyl-carrier protein] ⇌ NADP + (R)-3-hydroxy-cis-vacc-11-enoyl-[acyl-carrier protein]  (cytosol)
   Genes: LR027880_1_312

74. 3-hydroxyacyl-[acyl-carrier-protein] dehydratase (n-C18:1), EC 4.2.1.59
   (R)-3-hydroxy-cis-vacc-11-enoyl-[acyl-carrier protein] → H2O + trans-3-cis-11-vacceoyl-[acyl-carrier protein]  (cytosol)

75. enoyl-[acyl-carrier-protein] reductase (NADH) (n-C18:1), EC 1.3.1.9
   H+ + NADH + trans-3-cis-11-vacceoyl-[acyl-carrier protein] ⇌ NAD + Octadecenoyl-ACP  (cytosol)
   Genes: LR027880_1_310

76. fatty-acyl-ACP hydrolase, EC 3.1.2.14
   H2O + Octadecanoyl-ACP → H+ + ACP + ocdca  (cytosol)

77. b-ketoacyl synthetase (Iso-C14:0), EC 2.3.1.179, 2.3.1.41
   12 H+ + 8 NADPH + 4 Malonyl-acyl-carrierprotein- + Iso-C6:0 ACP → 4 H2O + 4 CO2 + 8 NADP + 4 ACP + Iso-C14:0 ACP  (cytosol)
   Genes: LR027880_1_313

78. b-ketoacyl synthetase (Iso-C15:0), EC 2.3.1.179, 2.3.1.41
   12 H+ + 8 NADPH + 4 Malonyl-acyl-carrierprotein- + Iso-C7:0 ACP → 4 H2O + 4 CO2 + 8 NADP + 4 ACP + iso-C15:0 ACP  (cytosol)
   Genes: LR027880_1_313

79. b-ketoacyl synthetase (C15:0), EC 2.3.1.179, 2.3.1.41
   15 H+ + 10 NADPH + 5 Malonyl-acyl-carrierprotein- + Fatty Acid (n-C5:0 ACP) → 5 H2O + 5 CO2 + 10 NADP + 5 ACP + pentadecanoyl-ACP (n-C15:0ACP)  (cytosol)
   Genes: LR027880_1_313

80. b-ketoacyl synthetase (Iso-C16:0), EC 2.3.1.179, 2.3.1.41
   15 H+ + 10 NADPH + 5 Malonyl-acyl-carrierprotein- + Iso-C6:0 ACP → 5 H2O + 5 CO2 + 10 NADP + 5 ACP + Iso-C16:0 ACP  (cytosol)
   Genes: LR027880_1_313

81. b-ketoacyl synthetase (C17:0), EC 2.3.1.179, 2.3.1.41
   18 H+ + 12 NADPH + 6 Malonyl-acyl-carrierprotein- + Fatty Acid (n-C5:0 ACP) → 6 H2O + 6 CO2 + 12 NADP + 6 ACP + heptadecanoyl-ACP (n-C17:0ACP)  (cytosol)
   Genes: LR027880_1_313

Genes: LR027880_1_310, LR027880_1_312, LR027880_1_313, LR027880_1_316, LR027880_1_176, LR027880_1_2298, LR027880_1_2300

Subsystem: palmitoleate biosynthesis I (from (5Z)-dodec-5-enoate)